A KEGG organism pathway
Organism: Limnohabitans sp. MORI2 (Prokaryotes > Bacteria > Betaproteobacteria > Limnohabitans)
Genes are placed on KEGG's reference pathway by orthology. The organism may not use every step.
Only part of this genome's gene assignments is listed here.

## Reactions
- Thiamin monophosphate => Thiamin diphosphate. ATP + Thiamin monophosphate <=> ADP + Thiamin diphosphate (R00617, EC 2.7.4.16). Catalysed by thiamine-monophosphate kinase: thiL (LMORI2_23240).
- Thiamin monophosphate => Thiamine. Thiamin monophosphate + H2O <=> Thiamine + Orthophosphate (R02135, EC 3.1.3.100). Catalysed by ribosome biogenesis GTPase / thiamine phosphate phosphatase: rsgA (LMORI2_07300).
- Thiamin diphosphate => Thiamin monophosphate. Thiamin diphosphate + H2O <=> Thiamin monophosphate + Orthophosphate (R00615, EC 3.6.1.-). Catalysed by ribosome biogenesis GTPase / thiamine phosphate phosphatase: rsgA.
- Thiamin diphosphate => Thiamin triphosphate. Thiamin diphosphate + ADP <=> Thiamin triphosphate + AMP (R11319, EC 2.7.4.3). Catalysed by adenylate kinase: adK (LMORI2_11840).
- D-Glyceraldehyde 3-phosphate + Pyruvate => 1-Deoxy-D-xylulose 5-phosphate. Pyruvate + D-Glyceraldehyde 3-phosphate <=> 1-Deoxy-D-xylulose 5-phosphate + CO2 (R05636, EC 2.2.1.7). Catalysed by 1-deoxy-D-xylulose-5-phosphate synthase: dxs (LMORI2_07940).
- [Enzyme]-cysteine + L-Cysteine => [Enzyme]-S-sulfanylcysteine. [Enzyme]-cysteine + L-Cysteine <=> [Enzyme]-S-sulfanylcysteine + L-Alanine (R07460, EC 2.8.1.7). Catalysed by cysteine desulfurase: iscS (LMORI2_15100).

This pathway is Thiamine metabolism - Limnohabitans sp. MORI2.
KEGG pathway limm00730
Class: Metabolism > Metabolism of cofactors and vitamins
